Path2Models BMID000000140503: Arachidonic acid metabolism
Organism: Novosphingobium aromaticivorans (strain DSM 12444)
4 reactions and 5 genes.
The model assigns no subsystems; reactions are grouped by the KEGG pathway of their KEGG reaction, so a group may be only a fragment of its pathway. Arrows are two-way because the pipeline did not curate directions.

- 15(S)-HPETE(1-) + 2 glutathione ⇌ glutathione disulfide(2-) + H2O + 15(S)-HETE(1-) in the intracellular. Glutathione: 15-HPETE oxidoreductase (EC 1.11.1.9), encoded by Saro_0565 or Saro_1769.
- 2 glutathione + 5(S)-HPTE ⇌ glutathione disulfide(2-) + H2O + 5-hydroxy-6E,8Z,11Z,14Z-icosatetraenoate in the intracellular. Glutathione: 5-HPETE oxidoreductase (EC 1.11.1.9), encoded by Saro_0565 or Saro_1769.
- H(+) + an L-amino acid + leukotriene C4 ⇌ 5-L-glutamyl amino acid + leukotriene D4 in the intracellular. (5-Glutamyl)-peptide:amino-acid 5-glutamyltransferase (EC 2.3.2.2), encoded by Saro_0192 or MetaCyc_GHBU_193_MONOMER.
- H2O + leukotriene D4 ⇌ leukotriene E4(1-) + glycine in the intracellular. R05055 (EC 2.3.2.-, 2.3.2.2, 3.4.13.19, 3.4.14.6), encoded by MetaCyc_GHBU_815_MONOMER.

Genes: Saro_0565, Saro_1769, Saro_0192, MetaCyc_GHBU_193_MONOMER, MetaCyc_GHBU_815_MONOMER